One subsystem of filtered-Reactions.tbl (DriesClose/Validation-PaRMMoSaHN), a genome-scale metabolic model of an organism or community that the file does not name: 5 reactions and 6 genes.

1. meso-2,6-diaminoheptanedioate carboxy-lyase (L-lysine-forming), EC 4.1.1.20
   H+ + meso-2,6-Diaminopimelate → CO2 + L-Lysine  (cytosol)
   Genes: BCPNCO_03280
   KEGG R00451; MetaNetX MNXR97141

2. L-Aspartate-4-semialdehyde:NADP+ oxidoreductase (phosphorylating), EC 1.2.1.11
   Phosphate + NADP + L-Aspartate4-semialdehyde ⇌ H+ + NADPH + 4-Phospho-L-aspartate  (cytosol)
   Genes: BCPNCO_00135 or BCPNCO_03090
   KEGG R02291; MetaNetX MNXR96039

3. L-Aspartate-4-semialdehyde hydro-lyase (adding pyruvate and cyclizing), EC 4.3.3.7, 4.2.1.52
   Pyruvate + L-Aspartate4-semialdehyde → H2O + H+ + (2S,4S)-4-Hydroxy-2,3,4,5-tetrahydrodipicolinate  (cytosol)
   Genes: BCPNCO_12175 or BCPNCO_18405

4. 2,3,4,5-Tetrahydrodipicolinate:NAD+ oxidoreductase, EC 1.17.1.8, 1.3.1.26
   H+ + NADH + (2S,4S)-4-Hydroxy-2,3,4,5-tetrahydrodipicolinate → H2O + NAD + tetrahydrodipicolinate  (cytosol)
   Genes: BCPNCO_12180

5. 2,3,4,5-Tetrahydrodipicolinate:NADP+ oxidoreductase, EC 1.17.1.8, 1.3.1.26
   H+ + NADPH + (2S,4S)-4-Hydroxy-2,3,4,5-tetrahydrodipicolinate → H2O + NADP + tetrahydrodipicolinate  (cytosol)
   Genes: BCPNCO_12180

Genes: BCPNCO_03280, BCPNCO_00135, BCPNCO_03090, BCPNCO_12175, BCPNCO_18405, BCPNCO_12180

Subsystem: L-lysine biosynthesis III